Published model iAF692: Tyrosine, Tryptophan, and Phenylalanine Metabolism
Organism: an organism that the file does not name
26 reactions and 28 genes.
The model file names no subsystems; reactions are grouped by the subsystem or pathway that their identifiers have in BiGG, VMH, KEGG or MetaCyc, so a group may be only a fragment of its pathway.

reaction | equation | compartment | EC | gene rule | PMID
FBPO: fructose-bisphosphate oxidase | D-Fructose 1,6-bisphosphate + NAD+ → 4-ketofructose 1,6-bisphosphate + H+ + NADH | cytosol | - | - | -
4KFBPP: 4-ketofructose 1,6-bisphosphate phosphatase | 4-ketofructose 1,6-bisphosphate → 4,5-diketo-6-deoxyfructose 1-phosphate + Phosphate | cytosol | - | - | -
DKFPS: 6-deoxy-5-ketofructose 1-phosphate synthase | 4,5-diketo-6-deoxyfructose 1-phosphate + H+ + NADH → 6-deoxy-5-ketofructose 1-phosphate + NAD+ | cytosol | - | - | -
DKFPR: 6-deoxy-5-ketofructose 1-phosphate reductase | 6-deoxy-5-ketofructose 1-phosphate + H+ + NADH ⇌ 6-deoxy-5-ketomannitol 1-phosphate + NAD+ | cytosol | - | - | -
DKMPASPL: 6-deoxy-5-ketomannitol 1-phosphate:L-aspartate semialdehyde ligase | L-Aspartate 4-semialdehyde + 6-deoxy-5-ketomannitol 1-phosphate → 3,7-dideoxy-D-threo-hepto-2-amino-6-ulosonate + Glyceraldehyde 3-phosphate | cytosol | - | Mbar_A0920 | -
DOHDUS: 3,7-dideoxy-D-threo-hepto-2,6-diulosonate synthase | 3,7-dideoxy-D-threo-hepto-2-amino-6-ulosonate + H2O + NAD+ → 3,7-dideoxy-D-threo-hepto-2,6-diulosonate + H+ + NADH + Ammonium | cytosol | - | Mbar_A0921 | -
DHQS2: 3-dehydroquinate synthase | 3,7-dideoxy-D-threo-hepto-2,6-diulosonate → 3-Dehydroquinate | cytosol | - | Mbar_A0921 | -
IOR: indolepyruvate ferredoxin oxidoreductase | CoA + 2 ferredoxin (oxidized) 2[4Fe-4S] + Indolepyruvate ⇌ CO2 + 2 ferredoxin (reduced) 2[4Fe-4S] + H+ + S-2-(indol-3-yl)acetyl-CoA | cytosol | - | (Mbar_A0058 and Mbar_A0057) or (Mbar_A2988 and Mbar_A2987) | -
IOR2: indolepyruvate ferredoxin oxidoreductase (phenylpyvurate) | CoA + 2 ferredoxin (oxidized) 2[4Fe-4S] + Phenylpyruvate ⇌ CO2 + 2 ferredoxin (reduced) 2[4Fe-4S] + H+ + Phenylacetyl-CoA | cytosol | - | (Mbar_A2988 and Mbar_A2987) or (Mbar_A2175 and Mbar_A2174 and Mbar_A2173) or (Mbar_A0058 and Mbar_A0057) | -
IOR3: indolepyruvate ferredoxin oxidoreductase (hydroxyphenylpyvurate) | 3-(4-Hydroxyphenyl)pyruvate + CoA + 2 ferredoxin (oxidized) 2[4Fe-4S] ⇌ CO2 + 2 ferredoxin (reduced) 2[4Fe-4S] + H+ + 4-Hydroxyphenylacetyl-CoA | cytosol | - | (Mbar_A0058 and Mbar_A0057) or (Mbar_A2988 and Mbar_A2987) | -
PHETA1: phenylalanine transaminase | 2-Oxoglutarate + L-Phenylalanine ⇌ L-Glutamate + Phenylpyruvate | cytosol | 2.6.1.1, 2.6.1.5, 2.6.1.57 | Mbar_A3133 or Mbar_A2083 or Mbar_A3463 | -
TYRTA: tyrosine transaminase | 2-Oxoglutarate + L-Tyrosine ⇌ 3-(4-Hydroxyphenyl)pyruvate + L-Glutamate | cytosol | 2.6.1.1, 2.6.1.5, 2.6.1.57 | Mbar_A2083 or Mbar_A3463 or Mbar_A3133 | -
SHK3Dr: shikimate dehydrogenase | 3-Dehydroshikimate + H+ + NADPH ⇌ NADP+ + Shikimate | cytosol | 1.1.1.25, 1.1.1.282 | Mbar_A0923 | -
SHKK: shikimate kinase | ATP + Shikimate → ADP + H+ + Shikimate 5-phosphate | cytosol | 2.7.1.71 | Mbar_A3127 or Mbar_A3183 | -
PSCVT: 3-phosphoshikimate 1-carboxyvinyltransferase | Phosphoenolpyruvate + Shikimate 5-phosphate ⇌ 5-O-(1-Carboxyvinyl)-3-phosphoshikimate + Phosphate | cytosol | 2.5.1.19 | Mbar_A0891 | -
CHORS: chorismate synthase | 5-O-(1-Carboxyvinyl)-3-phosphoshikimate → chorismate + Phosphate | cytosol | 4.2.3.5 | Mbar_A1438 | -
ANS: anthranilate synthase | chorismate + L-Glutamine → Anthranilate + L-Glutamate + H+ + Pyruvate | cytosol | 4.1.3.27 | Mbar_A3626 and Mbar_A3627 | -
ANPRT: anthranilate phosphoribosyltransferase | Anthranilate + 5-Phospho-alpha-D-ribose 1-diphosphate → Diphosphate + N-(5-Phospho-D-ribosyl)anthranilate | cytosol | 2.4.2.18 | Mbar_A3624 | -
PRAIi: phosphoribosylanthranilate isomerase (irreversible) | N-(5-Phospho-D-ribosyl)anthranilate → 1-(2-Carboxyphenylamino)-1-deoxy-D-ribulose 5-phosphate | cytosol | 5.3.1.24 | Mbar_A3625 | -
IGPS: indole-3-glycerol-phosphate synthase | 1-(2-Carboxyphenylamino)-1-deoxy-D-ribulose 5-phosphate + H+ → C'-(3-Indolyl)-glycerol 3-phosphate + CO2 + H2O | cytosol | 4.1.1.48 | Mbar_A3621 | -
TRPS1: tryptophan synthase (indoleglycerol phosphate) | C'-(3-Indolyl)-glycerol 3-phosphate + L-Serine → Glyceraldehyde 3-phosphate + H2O + L-Tryptophan | cytosol | 4.2.1.20 | (Mbar_A3622 or Mbar_A3503) and Mbar_A3623 | -
TRPS3: tryptophan synthase (indoleglycerol phosphate) | C'-(3-Indolyl)-glycerol 3-phosphate → Glyceraldehyde 3-phosphate + Indole | cytosol | 4.1.2.8, 4.2.1.20 | Mbar_A3623 | -
TRPS2: tryptophan synthase (indole) | Indole + L-Serine → H2O + L-Tryptophan | cytosol | 4.2.1.122, 4.2.1.20 | Mbar_A3503 or Mbar_A3622 | -
CHORM: chorismate mutase | chorismate → Prephenate | cytosol | 5.4.99.5 | Mbar_A1930 or Mbar_A3126 | -
PPND: prephenate dehydrogenase | NAD+ + Prephenate → 3-(4-Hydroxyphenyl)pyruvate + CO2 + NADH | cytosol | 1.3.1.12 | Mbar_A0924 | -
PPNDH: prephenate dehydratase | H+ + Prephenate → CO2 + H2O + Phenylpyruvate | cytosol | 4.2.1.51, 4.2.1.91 | Mbar_A1930 | -

Genes: Mbar_A3624, Mbar_A3626, Mbar_A3627, Mbar_A1930, Mbar_A3126, Mbar_A1438, Mbar_A0921, Mbar_A0920, Mbar_A3621, Mbar_A0058, Mbar_A0057, Mbar_A2988, Mbar_A2987, Mbar_A2175, Mbar_A2174, Mbar_A2173, Mbar_A3133, Mbar_A2083, Mbar_A3463, Mbar_A0924, Mbar_A3625, Mbar_A0891, Mbar_A0923, Mbar_A3127, Mbar_A3183, Mbar_A3622, Mbar_A3503, Mbar_A3623